Pseudomonas putida KT2440 (brsynth/rptools): metacyc:L-lysine biosynthesis III
Organism: Pseudomonas putida KT2440
3 reactions and 4 genes.

1. R1F73F81, EC 2.7.2.4
   ATP + L-aspartate => 4-phospho-L-aspartate + ADP  (cytoplasm)
   Genes: AK_PSEPK

2. RBA7B9632, EC 1.2.1.11
   H(+) + 4-phospho-L-aspartate + NADPH => L-aspartate 4-semialdehyde + NADP(+) + phosphate  (cytoplasm)
   Genes: Q88LE4_PSEPK

3. RF617B30E, EC 4.1.1.20
   H(+) + meso-2,6-diaminopimelate => CO2 + L-lysine  (cytoplasm)
   Genes: Q88CF4_PSEPK or Q88L58_PSEPK